One subsystem of blankName (kaist-sbml/BtaSBML2964), a genome-scale metabolic model of Homo sapiens: 131 reactions and 7 genes.

reaction | equation | compartment | EC | gene rule | PMID
Acetyl-CoA:carnitine O-acetyltransferase | CoA + O-acetylcarnitine ⇌ acetyl-CoA + L-carnitine | endoplasmic reticulum | 2.3.1.7 | CRAT | 14598172, 2351134, 6361812, 8132483
MAR02778 | L-carnitine [cytosol] + O-acetylcarnitine [endoplasmic reticulum] ⇌ L-carnitine [endoplasmic reticulum] + O-acetylcarnitine [cytosol] | several | - | SLC22A5 | 14598172, 18406340, 6361812, 8132483, 1735445, 1988962, 2351134, 2355017, 7892212
MAR02783 | L-carnitine [cytosol] + malonyl-carnitin [endoplasmic reticulum] ⇌ L-carnitine [endoplasmic reticulum] + malonyl-carnitin [cytosol] | several | - | SLC25A20 or SLC25A29 | 14598172, 18406340, 6361812, 8132483, 1735445, 1988962, 2351134, 2355017, 7892212
palmitoyl-CoA:L-carnitine O-palmitoyltransferase | CoA + malonyl-carnitin ⇌ L-carnitine + malonyl-CoA | endoplasmic reticulum | 2.3.1.7 | CRAT | 1735445, 1988962, 2355017, 6361812, 7892212
MAR02787 | dodecanoylcarnitine [endoplasmic reticulum] + L-carnitine [cytosol] ⇌ dodecanoylcarnitine [cytosol] + L-carnitine [endoplasmic reticulum] | several | - | SLC22A5 | -
MAR02788 | CoA + dodecanoylcarnitine ⇌ lauroyl-CoA + L-carnitine | endoplasmic reticulum | 2.3.1.7 | CRAT | -
MAR02789 | L-carnitine [cytosol] + tridecanoylcarnitine [endoplasmic reticulum] ⇌ L-carnitine [endoplasmic reticulum] + tridecanoylcarnitine [cytosol] | several | - | SLC22A5 | -
MAR02790 | CoA + tridecanoylcarnitine ⇌ L-carnitine + tridecanoyl-CoA | endoplasmic reticulum | 2.3.1.7 | CRAT | -
MAR02791 | L-carnitine [cytosol] + tetradecanoylcarnitine [endoplasmic reticulum] ⇌ L-carnitine [endoplasmic reticulum] + tetradecanoylcarnitine [cytosol] | several | - | SLC22A5 | -
MAR02792 | CoA + tetradecanoylcarnitine ⇌ L-carnitine + myristoyl-CoA | endoplasmic reticulum | 2.3.1.7 | CRAT | -
MAR02793 | L-carnitine [cytosol] + tetradecenoylcarnitine(5) [endoplasmic reticulum] ⇌ L-carnitine [endoplasmic reticulum] + tetradecenoylcarnitine(5) [cytosol] | several | - | SLC22A5 | -
MAR02794 | (9E)-tetradecenoyl-CoA + L-carnitine ⇌ CoA + tetradecenoylcarnitine(5) | endoplasmic reticulum | 2.3.1.7 | CRAT | -
MAR02795 | L-carnitine [cytosol] + tetradecenoylcarnitine(7) [endoplasmic reticulum] ⇌ L-carnitine [endoplasmic reticulum] + tetradecenoylcarnitine(7) [cytosol] | several | - | SLC22A5 | -
MAR02796 | (7Z)-tetradecenoyl-CoA + L-carnitine ⇌ CoA + tetradecenoylcarnitine(7) | endoplasmic reticulum | 2.3.1.7 | CRAT | -
MAR02797 | L-carnitine [cytosol] + tetradecenoylcarnitine(9) [endoplasmic reticulum] ⇌ L-carnitine [endoplasmic reticulum] + tetradecenoylcarnitine(9) [cytosol] | several | - | SLC22A5 | -
MAR02798 | 5-tetradecenoyl-CoA + L-carnitine ⇌ CoA + tetradecenoylcarnitine(9) | endoplasmic reticulum | 2.3.1.7 | CRAT | -
MAR02799 | L-carnitine [cytosol] + pentadecanoylcarnitine [endoplasmic reticulum] ⇌ L-carnitine [endoplasmic reticulum] + pentadecanoylcarnitine [cytosol] | several | - | SLC22A5 | -
MAR02800 | CoA + pentadecanoylcarnitine ⇌ L-carnitine + pentadecanoyl-CoA | endoplasmic reticulum | 2.3.1.7 | CRAT | -
MAR02801 | L-carnitine [cytosol] + L-palmitoylcarnitine [endoplasmic reticulum] ⇌ L-carnitine [endoplasmic reticulum] + L-palmitoylcarnitine [cytosol] | several | - | SLC22A5 | 14598172, 18406340, 6361812, 8132483, 1735445, 1988962, 2351134, 2355017, 7892212, 9399886
palmitoyl-CoA:L-carnitine O-palmitoyltransferase | CoA + L-palmitoylcarnitine ⇌ L-carnitine + palmitoyl-CoA | endoplasmic reticulum | 2.3.1.7 | CRAT | 1735445, 1988962, 2355017, 6361812, 7892212, 7711730
MAR02805 | hexadecenoylcarnitine(9) [endoplasmic reticulum] + L-carnitine [cytosol] ⇌ hexadecenoylcarnitine(9) [cytosol] + L-carnitine [endoplasmic reticulum] | several | - | SLC22A5 | -
MAR02806 | 7-hexadecenoyl-CoA + L-carnitine ⇌ CoA + hexadecenoylcarnitine(9) | endoplasmic reticulum | 2.3.1.7 | CRAT | -
MAR02807 | L-carnitine [cytosol] + palmitoleoyl-carnitine [endoplasmic reticulum] ⇌ L-carnitine [endoplasmic reticulum] + palmitoleoyl-carnitine [cytosol] | several | - | SLC22A5 | 14598172, 18406340, 6361812, 8132483, 1735445, 1988962, 2351134, 2355017, 7892212
palmitoyl-CoA:L-carnitine O-palmitoyltransferase | CoA + palmitoleoyl-carnitine ⇌ L-carnitine + palmitoleoyl-CoA | endoplasmic reticulum | 2.3.1.7 | CRAT | 1735445, 1988962, 2355017, 6361812, 7892212
MAR02811 | heptadecanoylcarnitine [endoplasmic reticulum] + L-carnitine [cytosol] ⇌ heptadecanoylcarnitine [cytosol] + L-carnitine [endoplasmic reticulum] | several | - | SLC22A5 | -
MAR02812 | CoA + heptadecanoylcarnitine ⇌ heptadecanoyl-CoA + L-carnitine | endoplasmic reticulum | 2.3.1.7 | CRAT | -
MAR02813 | heptadecenoylcarnitine(7) [endoplasmic reticulum] + L-carnitine [cytosol] ⇌ heptadecenoylcarnitine(7) [cytosol] + L-carnitine [endoplasmic reticulum] | several | - | SLC22A5 | -
MAR02814 | (10Z)-heptadecenoyl-CoA + L-carnitine ⇌ CoA + heptadecenoylcarnitine(7) | endoplasmic reticulum | 2.3.1.7 | CRAT | -
MAR02815 | heptadecenoylcarnitine(8) [endoplasmic reticulum] + L-carnitine [cytosol] ⇌ heptadecenoylcarnitine(8) [cytosol] + L-carnitine [endoplasmic reticulum] | several | - | SLC22A5 | -
MAR02816 | 9-heptadecenoyl-CoA + L-carnitine ⇌ CoA + heptadecenoylcarnitine(8) | endoplasmic reticulum | 2.3.1.7 | CRAT | -
MAR02817 | L-carnitine [cytosol] + stearoylcarnitine [endoplasmic reticulum] ⇌ L-carnitine [endoplasmic reticulum] + stearoylcarnitine [cytosol] | several | - | SLC22A5 | -
MAR02819 | CoA + stearoylcarnitine ⇌ L-carnitine + stearoyl-CoA | endoplasmic reticulum | 2.3.1.7 | CRAT | -
MAR02821 | L-carnitine [cytosol] + octadecenoylcarnitine(5) [endoplasmic reticulum] ⇌ L-carnitine [endoplasmic reticulum] + octadecenoylcarnitine(5) [cytosol] | several | - | SLC22A5 | -
MAR02822 | (13Z)-octadecenoyl-CoA + L-carnitine ⇌ CoA + octadecenoylcarnitine(5) | endoplasmic reticulum | 2.3.1.7 | CRAT | -
MAR02823 | L-carnitine [cytosol] + octadecenoylcarnitine(7) [endoplasmic reticulum] ⇌ L-carnitine [endoplasmic reticulum] + octadecenoylcarnitine(7) [cytosol] | several | - | SLC22A5 | -
MAR02824 | CoA + octadecenoylcarnitine(7) ⇌ cis-vaccenoyl-CoA + L-carnitine | endoplasmic reticulum | 2.3.1.7 | CRAT | -
MAR02825 | L-carnitine [endoplasmic reticulum] + L-oleoylcarnitine [cytosol] → L-carnitine [cytosol] + L-oleoylcarnitine [endoplasmic reticulum] | several | - | SLC22A5 | 14598172, 18406340, 6361812, 8132483, 1735445, 1988962, 2351134, 2355017, 7892212
MAR02831 | L-carnitine [cytosol] + octadecenoylcarnitine(11) [endoplasmic reticulum] ⇌ L-carnitine [endoplasmic reticulum] + octadecenoylcarnitine(11) [cytosol] | several | - | SLC22A5 | -
MAR02827 | CoA + L-oleoylcarnitine ⇌ L-carnitine + oleoyl-CoA | endoplasmic reticulum | 2.3.1.7 | CRAT | 1735445, 1988962, 2355017, 6361812, 7892212
MAR02829 | (9E)-octadecenoylcarnitine [cytosol] + L-carnitine [endoplasmic reticulum] → (9E)-octadecenoylcarnitine [endoplasmic reticulum] + L-carnitine [cytosol] | several | - | SLC22A5 | -
MAR02830 | (9E)-octadecenoylcarnitine + CoA → (9E)-octadecenoyl-CoA + L-carnitine | endoplasmic reticulum | 2.3.1.7 | CRAT | -
MAR02832 | (7Z)-octadecenoyl-CoA + L-carnitine ⇌ CoA + octadecenoylcarnitine(11) | endoplasmic reticulum | 2.3.1.7 | CRAT | -
MAR02833 | (6Z,9Z)-octadecadienoylcarnitine [cytosol] + L-carnitine [endoplasmic reticulum] → (6Z,9Z)-octadecadienoylcarnitine [endoplasmic reticulum] + L-carnitine [cytosol] | several | - | SLC22A5 | -
MAR02834 | (6Z,9Z)-octadecadienoylcarnitine + CoA → (6Z,9Z)-octadecadienoyl-CoA + L-carnitine | endoplasmic reticulum | 2.3.1.7 | CRAT | -
MAR02835 | L-carnitine [cytosol] + nonadecanoylcarnitine [endoplasmic reticulum] ⇌ L-carnitine [endoplasmic reticulum] + nonadecanoylcarnitine [cytosol] | several | - | SLC22A5 | -
MAR02836 | CoA + nonadecanoylcarnitine ⇌ L-carnitine + nonadecanoyl-CoA | endoplasmic reticulum | 2.3.1.7 | CRAT | -
MAR02837 | eicosanoylcarnitine [endoplasmic reticulum] + L-carnitine [cytosol] ⇌ eicosanoylcarnitine [cytosol] + L-carnitine [endoplasmic reticulum] | several | - | SLC22A5 | -
MAR02838 | CoA + eicosanoylcarnitine ⇌ eicosanoyl-CoA + L-carnitine | endoplasmic reticulum | 2.3.1.7 | CRAT | -
MAR02839 | eicosenoylcarnitine(9) [endoplasmic reticulum] + L-carnitine [cytosol] ⇌ eicosenoylcarnitine(9) [cytosol] + L-carnitine [endoplasmic reticulum] | several | - | SLC22A5 | -
MAR02840 | (11Z)-eicosenoyl-CoA + L-carnitine ⇌ CoA + eicosenoylcarnitine(9) | endoplasmic reticulum | 2.3.1.7 | CRAT | -
MAR02841 | eicosenoylcarnitine(11) [endoplasmic reticulum] + L-carnitine [cytosol] ⇌ eicosenoylcarnitine(11) [cytosol] + L-carnitine [endoplasmic reticulum] | several | - | SLC22A5 | -
MAR02842 | 9-eicosenoyl-CoA + L-carnitine ⇌ CoA + eicosenoylcarnitine(11) | endoplasmic reticulum | 2.3.1.7 | CRAT | -
MAR02843 | eicosenoylcarnitine(7) [endoplasmic reticulum] + L-carnitine [cytosol] ⇌ eicosenoylcarnitine(7) [cytosol] + L-carnitine [endoplasmic reticulum] | several | - | SLC22A5 | -
MAR02844 | (13Z)-eicosenoyl-CoA + L-carnitine ⇌ CoA + eicosenoylcarnitine(7) | endoplasmic reticulum | 2.3.1.7 | CRAT | -
MAR02845 | (8Z,11Z)-eicosadienoylcarnitine [cytosol] + L-carnitine [endoplasmic reticulum] ⇌ (8Z,11Z)-eicosadienoylcarnitine [endoplasmic reticulum] + L-carnitine [cytosol] | several | - | SLC22A5 | -
MAR02846 | (8Z,11Z)-eicosadienoyl-CoA + L-carnitine ⇌ (8Z,11Z)-eicosadienoylcarnitine + CoA | endoplasmic reticulum | 2.3.1.7 | CRAT | -
MAR02847 | (5Z,8Z,11Z)-eicosatrienoylcarnitine [cytosol] + L-carnitine [endoplasmic reticulum] ⇌ (5Z,8Z,11Z)-eicosatrienoylcarnitine [endoplasmic reticulum] + L-carnitine [cytosol] | several | - | SLC22A5 | -
MAR02848 | (5Z,8Z,11Z)-eicosatrienoyl-CoA + L-carnitine ⇌ (5Z,8Z,11Z)-eicosatrienoylcarnitine + CoA | endoplasmic reticulum | 2.3.1.7 | CRAT | -
MAR02849 | heneicosanoylcarnitine [endoplasmic reticulum] + L-carnitine [cytosol] ⇌ heneicosanoylcarnitine [cytosol] + L-carnitine [endoplasmic reticulum] | several | - | SLC22A5 | -
MAR02850 | CoA + heneicosanoylcarnitine ⇌ heneicosanoyl-CoA + L-carnitine | endoplasmic reticulum | 2.3.1.7 | CRAT | -
MAR02851 | docosanoylcarnitine [endoplasmic reticulum] + L-carnitine [cytosol] ⇌ docosanoylcarnitine [cytosol] + L-carnitine [endoplasmic reticulum] | several | - | SLC22A5 | -
MAR02852 | CoA + docosanoylcarnitine ⇌ docosanoyl-CoA + L-carnitine | endoplasmic reticulum | 2.3.1.7 | CRAT | -
MAR02853 | docosenoylcarnitine [endoplasmic reticulum] + L-carnitine [cytosol] ⇌ docosenoylcarnitine [cytosol] + L-carnitine [endoplasmic reticulum] | several | - | SLC22A5 | -
MAR02854 | (13Z)-docosenoyl-CoA + L-carnitine ⇌ CoA + docosenoylcarnitine | endoplasmic reticulum | 2.3.1.7 | CRAT | -
MAR02855 | docosenoylcarnitine(11) [endoplasmic reticulum] + L-carnitine [cytosol] ⇌ docosenoylcarnitine(11) [cytosol] + L-carnitine [endoplasmic reticulum] | several | - | SLC22A5 | -
MAR02856 | (11Z)-docosenoyl-CoA + L-carnitine ⇌ CoA + docosenoylcarnitine(11) | endoplasmic reticulum | 2.3.1.7 | CRAT | -
MAR02857 | L-carnitine [cytosol] + octadecatrienoylcarnitine [endoplasmic reticulum] ⇌ L-carnitine [endoplasmic reticulum] + octadecatrienoylcarnitine [cytosol] | several | - | SLC22A5 | -
MAR02859 | CoA + octadecatrienoylcarnitine ⇌ L-carnitine + linolenoyl-CoA | endoplasmic reticulum | 2.3.1.7 | CRAT | -
MAR02861 | (6Z,9Z,12Z,15Z)-octadecatetraenoylcarnitine [cytosol] + L-carnitine [endoplasmic reticulum] ⇌ (6Z,9Z,12Z,15Z)-octadecatetraenoylcarnitine [endoplasmic reticulum] + L-carnitine [cytosol] | several | - | SLC22A5 | -
MAR02862 | (6Z,9Z,12Z,15Z)-octadecatetraenoyl-CoA + L-carnitine ⇌ (6Z,9Z,12Z,15Z)-octadecatetraenoylcarnitine + CoA | endoplasmic reticulum | 2.3.1.7 | CRAT | -
MAR02863 | (8Z,11Z,14Z,17Z)-eicosatetraenoylcarnitine [cytosol] + L-carnitine [endoplasmic reticulum] ⇌ (8Z,11Z,14Z,17Z)-eicosatetraenoylcarnitine [endoplasmic reticulum] + L-carnitine [cytosol] | several | - | SLC22A5 | -
MAR02864 | (8Z,11Z,14Z,17Z)-eicosatetraenoyl-CoA + L-carnitine ⇌ (8Z,11Z,14Z,17Z)-eicosatetraenoylcarnitine + CoA | endoplasmic reticulum | 2.3.1.7 | CRAT | -
MAR02865 | (5Z,8Z,11Z,14Z,17Z)-eicosapentaenoylcarnitine [cytosol] + L-carnitine [endoplasmic reticulum] ⇌ (5Z,8Z,11Z,14Z,17Z)-eicosapentaenoylcarnitine [endoplasmic reticulum] + L-carnitine [cytosol] | several | - | SLC22A5 | -
MAR02866 | (5Z,8Z,11Z,14Z,17Z)-eicosapentaenoyl-CoA + L-carnitine ⇌ (5Z,8Z,11Z,14Z,17Z)-eicosapentaenoylcarnitine + CoA | endoplasmic reticulum | 2.3.1.7 | CRAT | -
MAR02867 | (7Z,10Z,13Z,16Z,19Z)-docosapentaenoylcarnitine [cytosol] + L-carnitine [endoplasmic reticulum] ⇌ (7Z,10Z,13Z,16Z,19Z)-docosapentaenoylcarnitine [endoplasmic reticulum] + L-carnitine [cytosol] | several | - | SLC22A5 | -
MAR02868 | (7Z,10Z,13Z,16Z,19Z)-docosapentaenoyl-CoA + L-carnitine ⇌ (7Z,10Z,13Z,16Z,19Z)-docosapentaenoylcarnitine + CoA | endoplasmic reticulum | 2.3.1.7 | CRAT | -
MAR02869 | docosahexaenoylcarnitine [endoplasmic reticulum] + L-carnitine [cytosol] ⇌ docosahexaenoylcarnitine [cytosol] + L-carnitine [endoplasmic reticulum] | several | - | SLC22A5 | -
MAR02870 | (4Z,7Z,10Z,13Z,16Z,19Z)-docosahexaenoyl-CoA + L-carnitine ⇌ CoA + docosahexaenoylcarnitine | endoplasmic reticulum | 2.3.1.7 | CRAT | -
MAR02871 | (11Z,14Z,17Z)-eicosatrienoylcarnitine [cytosol] + L-carnitine [endoplasmic reticulum] ⇌ (11Z,14Z,17Z)-eicosatrienoylcarnitine [endoplasmic reticulum] + L-carnitine [cytosol] | several | - | SLC22A5 | -
MAR02872 | (11Z,14Z,17Z)-eicosatrienoyl-CoA + L-carnitine ⇌ (11Z,14Z,17Z)-eicosatrienoylcarnitine + CoA | endoplasmic reticulum | 2.3.1.7 | CRAT | -
MAR02873 | 13,16,19-docosatrienoylcarnitine [cytosol] + L-carnitine [endoplasmic reticulum] ⇌ 13,16,19-docosatrienoylcarnitine [endoplasmic reticulum] + L-carnitine [cytosol] | several | - | SLC22A5 | -
MAR02874 | 13,16,19-docosatrienoyl-CoA + L-carnitine ⇌ 13,16,19-docosatrienoylcarnitine + CoA | endoplasmic reticulum | 2.3.1.7 | CRAT | -
MAR02875 | 10,13,16,19-docosatetraenoylcarnitine [cytosol] + L-carnitine [endoplasmic reticulum] ⇌ 10,13,16,19-docosatetraenoylcarnitine [endoplasmic reticulum] + L-carnitine [cytosol] | several | - | SLC22A5 | -
MAR02876 | 10,13,16,19-docosatetraenoyl-CoA + L-carnitine ⇌ 10,13,16,19-docosatetraenoylcarnitine + CoA | endoplasmic reticulum | 2.3.1.7 | CRAT | -
MAR02878 | 12,15,18,21-tetracosatetraenoylcarnitine [cytosol] + L-carnitine [endoplasmic reticulum] ⇌ 12,15,18,21-tetracosatetraenoylcarnitine [endoplasmic reticulum] + L-carnitine [cytosol] | several | - | SLC22A5 | -
MAR02879 | 12,15,18,21-tetracosatetraenoyl-CoA + L-carnitine ⇌ 12,15,18,21-tetracosatetraenoylcarnitine + CoA | endoplasmic reticulum | 2.3.1.7 | CRAT | -
MAR02880 | L-carnitine [cytosol] + linoleic-carnitine [endoplasmic reticulum] ⇌ L-carnitine [endoplasmic reticulum] + linoleic-carnitine [cytosol] | several | - | SLC22A5 | -
palmitoyl-CoA:L-carnitine O-palmitoyltransferase | CoA + linoleic-carnitine ⇌ L-carnitine + linoleoyl-CoA | endoplasmic reticulum | 2.3.1.7 | CRAT | -
MAR02884 | gamma-linolenoylcarnitine [endoplasmic reticulum] + L-carnitine [cytosol] ⇌ gamma-linolenoylcarnitine [cytosol] + L-carnitine [endoplasmic reticulum] | several | - | SLC22A5 | -
MAR02886 | CoA + gamma-linolenoylcarnitine ⇌ gamma-linolenoyl-CoA + L-carnitine | endoplasmic reticulum | 2.3.1.7 | CRAT | -
MAR02888 | eicosatrienoylcarnitine [endoplasmic reticulum] + L-carnitine [cytosol] ⇌ eicosatrienoylcarnitine [cytosol] + L-carnitine [endoplasmic reticulum] | several | - | SLC22A5 | -
MAR02890 | CoA + eicosatrienoylcarnitine ⇌ dihomo-gamma-linolenoyl-CoA + L-carnitine | endoplasmic reticulum | 2.3.1.7 | CRAT | -
MAR02892 | arachidonyl-carnitine [endoplasmic reticulum] + L-carnitine [cytosol] ⇌ arachidonyl-carnitine [cytosol] + L-carnitine [endoplasmic reticulum] | several | - | SLC22A5 | -
palmitoyl-CoA:L-carnitine O-palmitoyltransferase | arachidonyl-carnitine + CoA ⇌ arachidonyl-CoA + L-carnitine | endoplasmic reticulum | 2.3.1.7 | CRAT | -
MAR02896 | L-carnitine [cytosol] + ocosatetraenoylcarnitine [endoplasmic reticulum] ⇌ L-carnitine [endoplasmic reticulum] + ocosatetraenoylcarnitine [cytosol] | several | - | SLC22A5 | -
MAR02897 | (7Z,10Z,13Z,16Z)-docosatetraenoyl-CoA + L-carnitine ⇌ CoA + ocosatetraenoylcarnitine | endoplasmic reticulum | 2.3.1.7 | CRAT | -
MAR02898 | (4Z,7Z,10Z,13Z,16Z)-docosapentaenoylcarnitine [cytosol] + L-carnitine [endoplasmic reticulum] ⇌ (4Z,7Z,10Z,13Z,16Z)-docosapentaenoylcarnitine [endoplasmic reticulum] + L-carnitine [cytosol] | several | - | SLC22A5 | -
MAR02899 | (4Z,7Z,10Z,13Z,16Z)-docosapentaenoyl-CoA + L-carnitine ⇌ (4Z,7Z,10Z,13Z,16Z)-docosapentaenoylcarnitine + CoA | endoplasmic reticulum | 2.3.1.7 | CRAT | -
MAR02900 | eicosadienoylcarnitine [endoplasmic reticulum] + L-carnitine [cytosol] ⇌ eicosadienoylcarnitine [cytosol] + L-carnitine [endoplasmic reticulum] | several | - | SLC22A5 | -
MAR02901 | (11Z,14Z)-eicosadienoyl-CoA + L-carnitine ⇌ CoA + eicosadienoylcarnitine | endoplasmic reticulum | 2.3.1.7 | CRAT | -
MAR02902 | (13Z,16Z)-docosadienoylcarnitine [cytosol] + L-carnitine [endoplasmic reticulum] ⇌ (13Z,16Z)-docosadienoylcarnitine [endoplasmic reticulum] + L-carnitine [cytosol] | several | - | SLC22A5 | -
MAR02903 | (13Z,16Z)-docosadienoyl-CoA + L-carnitine ⇌ (13Z,16Z)-docosadienoylcarnitine + CoA + H+ | endoplasmic reticulum | 2.3.1.7 | CRAT | -
MAR02904 | 10,13,16-docosatrienoylcarnitine [cytosol] + L-carnitine [endoplasmic reticulum] ⇌ 10,13,16-docosatrienoylcarnitine [endoplasmic reticulum] + L-carnitine [cytosol] | several | - | SLC22A5 | -
MAR02905 | 10,13,16-docosatrienoyl-CoA + L-carnitine ⇌ 10,13,16-docosatrienoylcarnitine + CoA | endoplasmic reticulum | 2.3.1.7 | CRAT | -
MAR02906 | CoA + tricosanoylcarnitine ⇌ L-carnitine + tricosanoyl-CoA | cytosol | 2.3.1.21 | CPT1A or CPT1C or CPT1B | -
MAR02907 | L-carnitine [cytosol] + tricosanoylcarnitine [endoplasmic reticulum] ⇌ L-carnitine [endoplasmic reticulum] + tricosanoylcarnitine [cytosol] | several | - | SLC22A5 | -
MAR02908 | CoA + tricosanoylcarnitine ⇌ L-carnitine + tricosanoyl-CoA | endoplasmic reticulum | 2.3.1.7 | CRAT | -
MAR02910 | L-carnitine [cytosol] + tetracosanoylcarnitine [endoplasmic reticulum] ⇌ L-carnitine [endoplasmic reticulum] + tetracosanoylcarnitine [cytosol] | several | - | SLC22A5 | -
MAR02911 | CoA + tetracosanoylcarnitine ⇌ L-carnitine + tetracosanoyl-CoA | endoplasmic reticulum | 2.3.1.7 | CRAT | -
MAR02913 | (15Z)-tetracosenoylcarnitine [cytosol] + L-carnitine [endoplasmic reticulum] ⇌ (15Z)-tetracosenoylcarnitine [endoplasmic reticulum] + L-carnitine [cytosol] | several | - | SLC22A5 | -
MAR02914 | (15Z)-tetracosenoyl-CoA + L-carnitine ⇌ (15Z)-tetracosenoylcarnitine + CoA | endoplasmic reticulum | 2.3.1.7 | CRAT | -
MAR02909 | CoA + tetracosanoylcarnitine ⇌ L-carnitine + tetracosanoyl-CoA | cytosol | 2.3.1.21 | CPT1A or CPT1C or CPT1B | -
MAR02912 | (15Z)-tetracosenoyl-CoA + L-carnitine ⇌ (15Z)-tetracosenoylcarnitine + CoA | cytosol | 2.3.1.21 | CPT1A or CPT1C or CPT1B | -
MAR02915 | CoA + hexacosanoylcarnitine ⇌ hexacosanoyl-CoA + L-carnitine | cytosol | 2.3.1.21 | CPT1A or CPT1C or CPT1B | -
MAR02916 | hexacosanoylcarnitine [endoplasmic reticulum] + L-carnitine [cytosol] ⇌ hexacosanoylcarnitine [cytosol] + L-carnitine [endoplasmic reticulum] | several | - | SLC22A5 | -
MAR02917 | CoA + hexacosanoylcarnitine ⇌ hexacosanoyl-CoA + L-carnitine | endoplasmic reticulum | 2.3.1.7 | CRAT | -
MAR02919 | hexacosenoylcarnitine [endoplasmic reticulum] + L-carnitine [cytosol] ⇌ hexacosenoylcarnitine [cytosol] + L-carnitine [endoplasmic reticulum] | several | - | SLC22A5 | -
MAR02918 | CoA + hexacosenoylcarnitine ⇌ hexacosenoyl-CoA + L-carnitine | cytosol | 2.3.1.21 | CPT1A or CPT1C or CPT1B | -
MAR02921 | (9Z,12Z,15Z,18Z,21Z)-tetracosapentaenoyl-CoA + L-carnitine ⇌ (9Z,12Z,15Z,18Z,21Z)-tetracosapentaenoylcarnitine + CoA | cytosol | 2.3.1.21 | CPT1A or CPT1C or CPT1B | -
MAR02922 | (9Z,12Z,15Z,18Z,21Z)-tetracosapentaenoylcarnitine [cytosol] + L-carnitine [endoplasmic reticulum] ⇌ (9Z,12Z,15Z,18Z,21Z)-tetracosapentaenoylcarnitine [endoplasmic reticulum] + L-carnitine [cytosol] | several | - | SLC22A5 | -
MAR02923 | (9Z,12Z,15Z,18Z,21Z)-tetracosapentaenoyl-CoA + L-carnitine ⇌ (9Z,12Z,15Z,18Z,21Z)-tetracosapentaenoylcarnitine + CoA | endoplasmic reticulum | 2.3.1.7 | CRAT | -
MAR02924 | (9Z,12Z,15Z,18Z)-tetracosatetraenoyl-CoA + L-carnitine ⇌ (9Z,12Z,15Z,18Z)-tetracosatetraenoylcarnitine + CoA | cytosol | 2.3.1.21 | CPT1A or CPT1C or CPT1B | -
MAR02925 | (9Z,12Z,15Z,18Z)-tetracosatetraenoylcarnitine [cytosol] + L-carnitine [endoplasmic reticulum] ⇌ (9Z,12Z,15Z,18Z)-tetracosatetraenoylcarnitine [endoplasmic reticulum] + L-carnitine [cytosol] | several | - | SLC22A5 | -
MAR02926 | (9Z,12Z,15Z,18Z)-tetracosatetraenoyl-CoA + L-carnitine ⇌ (9Z,12Z,15Z,18Z)-tetracosatetraenoylcarnitine + CoA | endoplasmic reticulum | 2.3.1.7 | CRAT | -
MAR02927 | (6Z,9Z,12Z,15Z,18Z)-tetracosapentaenoyl-CoA + L-carnitine ⇌ (6Z,9Z,12Z,15Z,18Z)-tetracosapentaenoylcarnitine + CoA | cytosol | 2.3.1.21 | CPT1A or CPT1C or CPT1B | -
MAR02928 | (6Z,9Z,12Z,15Z,18Z)-tetracosapentaenoylcarnitine [cytosol] + L-carnitine [endoplasmic reticulum] ⇌ (6Z,9Z,12Z,15Z,18Z)-tetracosapentaenoylcarnitine [endoplasmic reticulum] + L-carnitine [cytosol] | several | - | SLC22A5 | -
MAR02929 | (6Z,9Z,12Z,15Z,18Z)-tetracosapentaenoyl-CoA + L-carnitine ⇌ (6Z,9Z,12Z,15Z,18Z)-tetracosapentaenoylcarnitine + CoA | endoplasmic reticulum | 2.3.1.7 | CRAT | -
MAR02930 | (6Z,9Z,12Z,15Z,18Z,21Z)-tetracosahexaenoyl-CoA + L-carnitine ⇌ (6Z,9Z,12Z,15Z,18Z,21Z)-tetracosahexaenoylcarnitine + CoA | cytosol | 2.3.1.21 | CPT1A or CPT1C or CPT1B | -
MAR02931 | (6Z,9Z,12Z,15Z,18Z,21Z)-tetracosahexaenoylcarnitine [cytosol] + L-carnitine [endoplasmic reticulum] ⇌ (6Z,9Z,12Z,15Z,18Z,21Z)-tetracosahexaenoylcarnitine [endoplasmic reticulum] + L-carnitine [cytosol] | several | - | SLC22A5 | -
MAR02932 | (6Z,9Z,12Z,15Z,18Z,21Z)-tetracosahexaenoyl-CoA + L-carnitine ⇌ (6Z,9Z,12Z,15Z,18Z,21Z)-tetracosahexaenoylcarnitine + CoA | endoplasmic reticulum | 2.3.1.7 | CRAT | -
MAR02920 | CoA + hexacosenoylcarnitine ⇌ hexacosenoyl-CoA + L-carnitine | endoplasmic reticulum | 2.3.1.7 | CRAT | -

Genes: SLC22A5, CRAT, SLC25A20, SLC25A29, CPT1A, CPT1C, CPT1B

Subsystem: Carnitine shuttle (endoplasmic reticular)